Pentose phosphate pathway in Streptococcus dysgalactiae subsp. equisimilis
Subsystem of 119602.565 (emmamglass/ProbioticsAndWomensHealth), a genome-scale metabolic model of Streptococcus dysgalactiae subsp. equisimilis. It holds 15 reactions and 26 genes.
The model file names no subsystems; reactions are grouped by the subsystem or pathway that their identifiers have in BiGG, VMH, KEGG or MetaCyc, so a group may be only a fragment of its pathway.
Identifiers like pvl:AOB99_08105 are KEGG genes, often of other species, which seem to stand in for this genome's matching genes.

- D-Ribose + ATP <=> ribose-5-phosphate + ADP + H+ in the cytosol. Ribokinase (EC 2.7.1.15), encoded by pvl:AOB99_08105 or sda:GGS_1397 or rgn:RGna_10865 or mbj:KQ51_01759 or pao:Pat9b_0005.
- ATP + ribose-5-phosphate <=> AMP + H+ + PRPP in the cytosol. 5-phosphoribose pyrophosphorylase (EC 2.7.6.1), encoded by sds:SDEG_0039 or sdg:SDE12394_04985.
- ribose-5-phosphate <=> D-Ribulose5-phosphate in the cytosol. 5-phosphoribose isomerase (EC 5.3.1.6), encoded by sacz:AOT14_00350 or sds:SDEG_1193.
- 6-Phospho-D-gluconate + NADP <=> D-Ribulose5-phosphate + NADPH + CO2 in the cytosol. Phosphogluconate Dehydrogenase (Decarboxylating) (EC 1.1.1.351, 1.1.1.44), encoded by snu:SPNA45_01674.
- D-Ribulose5-phosphate <=> D-Xylulose5-phosphate in the cytosol. Erythrose-4-Phosphate Epimerase (EC 5.1.3.1), encoded by sds:SDEG_1945.
- D-Xylulose5-phosphate + alpha-D-Ribose 5-phosphate <=> Glyceraldehyde3-phosphate + Sedoheptulose7-phosphate in the cytosol. Transketolase (EC 2.2.1.1), encoded by sdg:SDE12394_08675 or apv:Apar_0129.
- deoxyribose-5-phosphate <=> Acetaldehyde + Glyceraldehyde3-phosphate in the cytosol. 2-Deoxy-D-Ribose-5-Phosphate Acetaldehyde-Lyase (D-Glyceraldehyde-3-Phosphate-Forming) (EC 4.1.2.4), encoded by sds:SDEG_1049.
- Sedoheptulose7-phosphate + Glyceraldehyde3-phosphate <=> D-Erythrose4-phosphate + D-fructose-6-phosphate in the cytosol. Transaldolase (EC 2.2.1.2), encoded by spy:SPy_1678 or sdg:SDE12394_00715 or sdg:SDE12394_01165.
- D-Xylulose5-phosphate + D-Erythrose4-phosphate <=> Glyceraldehyde3-phosphate + 6-O-phosphonato-beta-D-fructofuranose in the cytosol. D-Fructose 6-phosphate:D-glyceraldehyde-3-phosphate glycolaldehyde transferase (EC 2.2.1.1), encoded by sdg:SDE12394_08675 or apv:Apar_0129.
- 2-Keto-3-deoxy-6-phosphogluconate <=> Pyruvate + Glyceraldehyde3-phosphate in the cytosol. 2-Dehydro-3-Deoxy-D-Gluconate-6-Phosphate D-Glyceraldehyde-3-Phosphate-Lyase (EC 4.1.2.-, 4.1.2.14), encoded by sds:SDEG_0653 or sdg:SDE12394_07315.
- Glycerate + ATP <=> 2-Phospho-D-glycerate + ADP + H+ in the cytosol. ATP:(R)-glycerate 2-phosphotransferase (EC 2.7.1.-, 2.7.1.165, 2.7.1.31), encoded by caer:CSV91_07250.
- 2-keto-3-deoxygluconate + ATP <=> 2-Dehydro-3-deoxy-D-galactonate 6-phosphate + ADP + H+ in the cytosol. ATP:2-dehydro-3-deoxy-D-gluconate 6-phosphotransferase (EC 2.7.1.45), encoded by sdg:SDE12394_07330 or sdg:SDE12394_03500.
- Ribose 1-phosphate <=> alpha-D-Ribose 5-phosphate in the cytosol. Phosphoglucomutase (EC 5.4.2.2, 5.4.2.7), encoded by sdg:SDE12394_05835 or sdg:SDE12394_07760 or sdg:SDE12394_06250 or salx:SALLE_v1c03860.
- deoxyribose-1-phosphate <=> deoxyribose-5-phosphate in the cytosol. 2-Deoxy-D-ribose 1-phosphate 1,5-phosphomutase (EC 5.4.2.7), encoded by sdg:SDE12394_06250.
- ADP + H+ + deoxyribose-5-phosphate <=> Thyminose + ATP in the cytosol. Deoxyribokinase (EC 2.7.1.15), encoded by pvl:AOB99_08105 or sda:GGS_1397 or rgn:RGna_10865 or mbj:KQ51_01759 or pao:Pat9b_0005.

Genes: sds:SDEG_1049, pvl:AOB99_08105, sda:GGS_1397, rgn:RGna_10865, mbj:KQ51_01759, pao:Pat9b_0005, snu:SPNA45_01674, spy:SPy_1678, sdg:SDE12394_00715, sdg:SDE12394_01165, caer:CSV91_07250, sdg:SDE12394_07330, sdg:SDE12394_03500, sds:SDEG_0653, sdg:SDE12394_07315, sdg:SDE12394_08675, apv:Apar_0129, sdg:SDE12394_05835, sdg:SDE12394_07760, sdg:SDE12394_06250, salx:SALLE_v1c03860, sds:SDEG_0039, sdg:SDE12394_04985, sacz:AOT14_00350, sds:SDEG_1193, sds:SDEG_1945